One subsystem of Path2Models BMID000000142481, a genome-scale metabolic model of Listeria monocytogenes N53-1: 18 reactions and 43 genes.
The model assigns no subsystems; reactions are grouped by the KEGG pathway of their KEGG reaction, so a group may be only a fragment of its pathway. Arrows are two-way because the pipeline did not curate directions.

1. D-fructose-1,6-bisphosphate D-glyceraldehyde-3-phosphate-lyase (glycerone-phosphate-forming), EC 4.1.2.13
   D-fructofuranose 1,6-bisphosphate(4-) <=> D-glyceraldehyde 3-phosphate + glycerone phosphate  (intracellular)
   Genes: BN419_0413 or BN419_2577 or BN419_2578 or BN419_3036

2. D-glyceraldehyde-3-phosphate aldose-ketose-isomerase, EC 5.3.1.1
   glycerone phosphate <=> D-glyceraldehyde 3-phosphate  (intracellular)
   Genes: BN419_0398 or BN419_2919

3. D-Fructose 1-phosphate D-glyceraldehyde-3-phosphate-lyase, EC 4.1.2.13
   D-glyceraldehyde + glycerone phosphate <=> D-fructofuranose 1-phosphate(2-)  (intracellular)
   Genes: BN419_0413 or BN419_2577 or BN419_2578 or BN419_3036

4. Protein-N(pai)-phosphohistidine:sugar N(pai)-phosphotransferase, EC 2.7.1.69
   2 H(+) + Protein histidine + D-fructofuranose 1-phosphate(2-) <=> beta-D-fructofuranose + Protein N(pi)-phospho-L-histidine  (intracellular)
   Genes: BN419_0412 or BN419_0462 or BN419_0497 or BN419_2579 or BN419_2769 or BN419_3252

5. Protein-N(pai)-phosphohistidine:sugar N(pai)-phosphotransferase, EC 2.7.1.69
   2 H(+) + Protein histidine + D-sorbitol-6-phosphate <=> D-mannitol + Protein N(pi)-phospho-L-histidine  (intracellular)
   Genes: BN419_3329 or BN419_3333 or BN419_3334

6. Protein-N(pai)-phosphohistidine:sugar N(pai)-phosphotransferase, EC 2.7.1.69
   2 H(+) + D-mannopyranose 6-phosphate(2-) + Protein histidine <=> D-mannopyranose + Protein N(pi)-phospho-L-histidine  (intracellular)
   Genes: BN419_0024 or BN419_0025 or BN419_0026 or BN419_0027 or BN419_0100 or BN419_0101 or BN419_0102 or BN419_0909 or BN419_0910 or BN419_0911 or BN419_0912 or BN419_2401 or BN419_2404 or BN419_2405 or BN419_2406

7. Protein-N(pai)-phosphohistidine:sugar N(pai)-phosphotransferase, EC 2.7.1.69
   2 H(+) + D-glucitol 6-phosphate + Protein histidine <=> D-glucitol + Protein N(pi)-phospho-L-histidine  (intracellular)
   Genes: BN419_0629 or BN419_0630 or BN419_0631

8. ATP:D-mannose 6-phosphotransferase, EC 2.7.1.1, 2.7.1.7
   H(+) + D-mannopyranose 6-phosphate(2-) + ADP <=> D-mannopyranose + ATP  (intracellular)
   Genes: BN419_0024 or BN419_0025 or BN419_0026 or BN419_0027 or BN419_0100 or BN419_0101 or BN419_0102 or BN419_0909 or BN419_0910 or BN419_0911 or BN419_0912 or BN419_2401 or BN419_2404 or BN419_2405 or BN419_2406

9. ATP:D-fructose 6-phosphotransferase, EC 2.7.1.1, 2.7.1.4
   H(+) + ADP + beta-D-fructofuranose 6-phosphate(2-) <=> beta-D-fructofuranose + ATP  (intracellular)
   Genes: BN419_0955

10. ATP:D-fructose 1-phosphotransferase, EC 2.7.1.3
   H(+) + ADP + D-fructofuranose 1-phosphate(2-) <=> beta-D-fructofuranose + ATP  (intracellular)
   Genes: BN419_0412 or BN419_0462 or BN419_0497 or BN419_2579 or BN419_2769 or BN419_3252

11. ATP:D-fructose-1-phosphate 6-phosphotransferase, EC 2.7.1.56
   H(+) + D-fructofuranose 1,6-bisphosphate(4-) + ADP <=> ATP + D-fructofuranose 1-phosphate(2-)  (intracellular)
   Genes: BN419_2524 or BN419_2770

12. L-Rhamnulose-1-phosphate lactaldehyde-lyase, EC 4.1.2.19
   (S)-lactaldehyde + glycerone phosphate <=> L-rhamnulose 1-phosphate(2-)  (intracellular)
   Genes: BN419_3397

13. ATP:L-rhamnulose 1-phosphotransferase, EC 2.7.1.5
   H(+) + L-rhamnulose 1-phosphate(2-) + ADP <=> L-rhamnulose + ATP  (intracellular)
   Genes: BN419_3399

14. L-Rhamnose ketol-isomerase, EC 5.3.1.14
   L-rhamnulose <=> L-rhamnopyranose  (intracellular)
   Genes: BN419_3398

15. ATP:D-fructose-6-phosphate 1-phosphotransferase, EC 2.7.1.11
   H(+) + D-fructofuranose 1,6-bisphosphate(4-) + ADP <=> ATP + beta-D-fructofuranose 6-phosphate(2-)  (intracellular)
   Genes: BN419_1838 or BN419_0985

16. D-Fructose-1,6-bisphosphate 1-phosphohydrolase, EC 3.1.3.11
   H2O + D-fructofuranose 1,6-bisphosphate(4-) <=> beta-D-fructofuranose 6-phosphate(2-) + phosphate  (intracellular)
   Genes: BN419_0985 or BN419_1838

17. D-mannose-6-phosphate aldose-ketose-isomerase, EC 5.3.1.8
   beta-D-fructofuranose 6-phosphate(2-) <=> D-mannopyranose 6-phosphate(2-)  (intracellular)
   Genes: BN419_2545 or BN419_2546

18. diphosphate:D-fructose-6-phosphate 1-phosphotransferase, EC 2.7.1.90
   H(+) + D-fructofuranose 1,6-bisphosphate(4-) + phosphate <=> diphosphate(3-) + beta-D-fructofuranose 6-phosphate(2-)  (intracellular)
   Genes: BN419_0985 or BN419_1838

Subsystem: Fructose and mannose metabolism